ModelinRefCondition_trp_L_c (bgoli/cbmpy-dev): tRNA charging
Organism: an organism or community that the file does not name
19 reactions.
The model file names no subsystems; reactions are grouped by the subsystem or pathway that their identifiers have in BiGG, VMH, KEGG or MetaCyc, so a group may be only a fragment of its pathway.

1. Seryl-tRNA synthetase (SERTRS), EC 6.1.1.11
   ATP + L-Serine + tRNA(Ser) -> Diphosphate + AMP + L-Seryl-tRNA(Ser)  (cytosol)

2. Threonyl-tRNA synthetase (THRTRS), EC 6.1.1.3
   ATP + L-Threonine + tRNA(Thr) -> Diphosphate + AMP + L-Threonyl-tRNA(Thr)  (cytosol)

3. Prolyl-tRNA synthetase (PROTRS), EC 6.1.1.15
   ATP + L-Proline + tRNA(Pro) -> Diphosphate + AMP + L-Prolyl-tRNA(Pro)  (cytosol)

4. Tryptophanyl-tRNA synthetase (TRPTRS), EC 6.1.1.2
   ATP + L-Tryptophan + tRNA(Trp) -> Diphosphate + AMP + L-Tryptophanyl-tRNA(Trp)  (cytosol)

5. Aspartyl-tRNA synthetase (ASPTRS), EC 6.1.1.12, 6.1.1.23
   ATP + L-Aspartate + tRNA(Asp) -> Diphosphate + AMP + L-Aspartyl-tRNA(Asp)  (cytosol)

6. Alanyl-tRNA synthetase (ALATRS), EC 6.1.1.7
   ATP + L-Alanine + tRNA(Ala) -> Diphosphate + AMP + L-Alanyl-tRNA(Ala)  (cytosol)

7. Asparaginyl-tRNA synthetase (ASNTRS), EC 6.1.1.22
   ATP + L-Asparagine + tRNA(Asn) -> Diphosphate + AMP + L-Asparaginyl-tRNA(Asn)  (cytosol)

8. Arginyl-tRNA synthetase (ARGTRS), EC 6.1.1.19
   ATP + L-Arginine + tRNA(Arg) -> Diphosphate + AMP + L-Arginyl-tRNA(Arg)  (cytosol)

9. Lysyl-tRNA synthetase (LYSTRS), EC 6.1.1.6
   ATP + L-Lysine + tRNA(Lys) -> Diphosphate + AMP + L-Lysine-tRNA (Lys)  (cytosol)

10. Isoleucyl-tRNA synthetase (ILETRS), EC 6.1.1.5
   ATP + L-Isoleucine + tRNA(Ile) -> Diphosphate + AMP + L-Isoleucyl-tRNA(Ile)  (cytosol)

11. Leucyl-tRNA synthetase (LEUTRS), EC 6.1.1.4
   ATP + L-Leucine + tRNA(Leu) -> Diphosphate + AMP + L-Leucyl-tRNA(Leu)  (cytosol)

12. Glycyl-tRNA synthetase (GLYTRS), EC 6.1.1.14
   ATP + Glycine + tRNA(Gly) -> Diphosphate + AMP + Glycyl-tRNA(Gly)  (cytosol)

13. Histidyl-tRNA synthetase (HISTRS), EC 6.1.1.21
   ATP + L-Histidine + tRNA(His) -> Diphosphate + AMP + L-Histidyl-tRNA(His)  (cytosol)

14. Cysteinyl-tRNA synthetase (CYSTRS), EC 6.1.1.15, 6.1.1.16
   ATP + L-Cysteine + tRNA(Cys) -> Diphosphate + AMP + L-Cysteinyl-tRNA(Cys)  (cytosol)

15. Methionyl-tRNA synthetase (METTRS), EC 6.1.1.10
   ATP + L-Methionine + tRNA(Met) -> Diphosphate + AMP + L-Methionyl-tRNA (Met)  (cytosol)

16. Methionyl-tRNA formyltransferase (FMETTRS), EC 2.1.2.9
   10-Formyltetrahydrofolate + L-Methionyl-tRNA (Met) -> H+ + 5,6,7,8-Tetrahydrofolate + N-Formylmethionyl-tRNA  (cytosol)

17. tyrosyl-tRNA synthetase (TYRTRS), EC 6.1.1.1
   ATP + L-Tyrosine + tRNA(Tyr) -> Diphosphate + AMP + L-Tyrosyl-tRNA(Tyr)  (cytosol)

18. Valyl-tRNA synthetase (VALTRS), EC 6.1.1.9
   ATP + L-Valine + tRNA(Val) -> Diphosphate + AMP + L-Valyl-tRNA(Val)  (cytosol)

19. Phenylalanyl-tRNA synthetase (PHETRS), EC 6.1.1.20
   ATP + L-Phenylalanine + tRNA(Phe) <-> Diphosphate + AMP + L-Phenylalanyl-tRNA(Phe)  (cytosol)